# Biosynthesis of secondary metabolites - Shewanella rhizosphaerae (part 1 of 3)
KEGG pathway srhs01110
Organism: Shewanella rhizosphaerae (Prokaryotes > Bacteria > other Gammaproteobacteria > Shewanella)
Derived from the reference map by orthology, which does not show that the pathway is active here.
Class: Pathway map

Heme biosynthesis, plants and bacteria, glutamate => heme (module M00121, complete in this genome)
1) L-Glutamate <=> L-Glutamyl-tRNA(Glu). tRNA(Glu) + L-Glutamate + ATP <=> L-Glutamyl-tRNA(Glu) + Diphosphate + AMP (R05578, EC 6.1.1.17). Catalysed by glutamyl-tRNA synthetase: gltX (K0I63_07380).
2) L-Glutamyl-tRNA(Glu) <=> (S)-4-Amino-5-oxopentanoate. L-Glutamyl-tRNA(Glu) + NADPH + H+ <=> (S)-4-Amino-5-oxopentanoate + tRNA(Glu) + NADP+ (R04109, EC 1.2.1.70). Catalysed by glutamyl-tRNA reductase: hemA (K0I63_15065).
3) (S)-4-Amino-5-oxopentanoate <=> 5-Aminolevulinate. 5-Aminolevulinate <=> (S)-4-Amino-5-oxopentanoate (R02272, EC 5.4.3.8). Catalysed by glutamate-1-semialdehyde 2,1-aminomutase: hemL (K0I63_05135).
4) 5-Aminolevulinate <=> Porphobilinogen. 2 5-Aminolevulinate <=> Porphobilinogen + 2 H2O (R00036, EC 4.2.1.24). Catalysed by porphobilinogen synthase: hemB (K0I63_17470).
5) Porphobilinogen <=> Hydroxymethylbilane. 4 Porphobilinogen + H2O <=> Hydroxymethylbilane + 4 Ammonia (R00084, EC 2.5.1.61). Catalysed by hydroxymethylbilane synthase: hemC (K0I63_01630).
6) Hydroxymethylbilane <=> Uroporphyrinogen III. Hydroxymethylbilane <=> Uroporphyrinogen III + H2O (R03165, EC 4.2.1.75). Catalysed by uroporphyrinogen-III synthase: K0I63_01625.
7) Uroporphyrinogen III <=> Coproporphyrinogen III. Uroporphyrinogen III <=> Coproporphyrinogen III + 4 CO2 (R03197, EC 4.1.1.37). Catalysed by uroporphyrinogen decarboxylase: hemE (K0I63_17670).
8) Coproporphyrinogen III <=> Protoporphyrinogen IX. Coproporphyrinogen III + Oxygen <=> Protoporphyrinogen IX + 2 CO2 + 2 H2O (R03220, EC 1.3.3.3). Catalysed by coproporphyrinogen III oxidase: hemF (K0I63_19335). Alternatively: Coproporphyrinogen III + 2 S-Adenosyl-L-methionine <=> Protoporphyrinogen IX + 2 CO2 + 2 L-Methionine + 2 5'-Deoxyadenosine (R06895, EC 1.3.98.3). Catalysed by oxygen-independent coproporphyrinogen III oxidase: hemN (K0I63_19270).
9) Protoporphyrinogen IX <=> Protoporphyrin. Protoporphyrinogen IX + 3 Quinone <=> Protoporphyrin + 3 Hydroquinone (R09489, EC 1.3.5.3). Catalysed by menaquinone-dependent protoporphyrinogen oxidase: hemG (K0I63_00110), hemG (K0I63_00120), hemG (K0I63_03495).
10) Protoporphyrin <=> Heme. Protoporphyrin + Fe2+ <=> Heme + 2 H+ (R00310, EC 4.98.1.1). Catalysed by protoporphyrin/coproporphyrin ferrochelatase: hemH (K0I63_05780), hemH (K0I63_11545).

Valine/isoleucine biosynthesis, pyruvate => valine / 2-oxobutanoate => isoleucine (module M00019, complete in this genome)
1) Pyruvate <=> (S)-2-Acetolactate. (S)-2-Acetolactate + CO2 <=> 2 Pyruvate (R00226, EC 2.2.1.6). Catalysed by acetolactate synthase I/II/III large subunit: ilvG (K0I63_01465), K0I63_09095; acetolactate synthase I/III small subunit: ilvN (K0I63_09090); acetolactate synthase II small subunit: ilvM (K0I63_01470).
2) (S)-2-Acetolactate <=> 3-Hydroxy-3-methyl-2-oxobutanoic acid (R05071, EC 1.1.1.86). Catalysed by ketol-acid reductoisomerase: ilvC (K0I63_01460).
3) 3-Hydroxy-3-methyl-2-oxobutanoic acid <=> (R)-2,3-Dihydroxy-3-methylbutanoate. (R)-2,3-Dihydroxy-3-methylbutanoate + NADP+ <=> 3-Hydroxy-3-methyl-2-oxobutanoic acid + NADPH + H+ (R04440, EC 1.1.1.86). Catalysed by ketol-acid reductoisomerase: ilvC.
- Alternative to steps 2-3: (S)-2-Acetolactate => (R)-2,3-Dihydroxy-3-methylbutanoate. (R)-2,3-Dihydroxy-3-methylbutanoate + NADP+ <=> (S)-2-Acetolactate + NADPH + H+ (R04439, EC 1.1.1.86). Catalysed by ketol-acid reductoisomerase: ilvC.
4) (R)-2,3-Dihydroxy-3-methylbutanoate <=> 3-Methyl-2-oxobutanoic acid. (R)-2,3-Dihydroxy-3-methylbutanoate <=> 3-Methyl-2-oxobutanoic acid + H2O (R04441, EC 4.2.1.9). Catalysed by dihydroxy-acid dehydratase: ilvD (K0I63_01480).
5) 3-Methyl-2-oxobutanoic acid <=> L-Valine. L-Valine + 2-Oxoglutarate <=> 3-Methyl-2-oxobutanoic acid + L-Glutamate (R01214, EC 2.6.1.42). Catalysed by branched-chain amino acid aminotransferase: K0I63_01410, K0I63_01475.
6) New starting compound: 2-Oxobutanoate <=> (S)-2-Aceto-2-hydroxybutanoate. Pyruvate + 2-Oxobutanoate <=> (S)-2-Aceto-2-hydroxybutanoate + CO2 (R08648, EC 2.2.1.6). Catalysed by acetolactate synthase I/II/III large subunit: ilvG, K0I63_09095; acetolactate synthase I/III small subunit: ilvN; acetolactate synthase II small subunit: ilvM.
7) (S)-2-Aceto-2-hydroxybutanoate <=> (R)-3-Hydroxy-3-methyl-2-oxopentanoate (R05069, EC 1.1.1.86). Catalysed by ketol-acid reductoisomerase: ilvC.
8) (R)-3-Hydroxy-3-methyl-2-oxopentanoate <=> (R)-2,3-Dihydroxy-3-methylpentanoate. (R)-2,3-Dihydroxy-3-methylpentanoate + NADP+ <=> (R)-3-Hydroxy-3-methyl-2-oxopentanoate + NADPH + H+ (R05068, EC 1.1.1.86). Catalysed by ketol-acid reductoisomerase: ilvC.
9) (R)-2,3-Dihydroxy-3-methylpentanoate <=> (S)-3-Methyl-2-oxopentanoic acid. (R)-2,3-Dihydroxy-3-methylpentanoate <=> (S)-3-Methyl-2-oxopentanoic acid + H2O (R05070, EC 4.2.1.9). Catalysed by dihydroxy-acid dehydratase: ilvD.
10) (S)-3-Methyl-2-oxopentanoic acid <=> L-Isoleucine. L-Isoleucine + 2-Oxoglutarate <=> (S)-3-Methyl-2-oxopentanoic acid + L-Glutamate (R02199, EC 2.6.1.42). Catalysed by branched-chain amino acid aminotransferase: K0I63_01410, K0I63_01475.

Histidine biosynthesis, PRPP => histidine (module M00026, complete in this genome)
1) 5-Phospho-alpha-D-ribose 1-diphosphate <=> 1-(5-Phospho-D-ribosyl)-ATP. 1-(5-Phospho-D-ribosyl)-ATP + Diphosphate <=> ATP + 5-Phospho-alpha-D-ribose 1-diphosphate (R01071, EC 2.4.2.17). Catalysed by ATP phosphoribosyltransferase: hisG (K0I63_11385).
2) 1-(5-Phospho-D-ribosyl)-ATP <=> Phosphoribosyl-AMP. 1-(5-Phospho-D-ribosyl)-ATP + H2O <=> Phosphoribosyl-AMP + Diphosphate (R04035, EC 3.6.1.31). Catalysed by phosphoribosyl-AMP cyclohydrolase / phosphoribosyl-ATP pyrophosphohydrolase: K0I63_11420.
3) Phosphoribosyl-AMP <=> 5-(5-Phospho-D-ribosylaminoformimino)-1-(5-phosphoribosyl)-imidazole-4-carboxamide. Phosphoribosyl-AMP + H2O <=> 5-(5-Phospho-D-ribosylaminoformimino)-1-(5-phosphoribosyl)-imidazole-4-carboxamide (R04037, EC 3.5.4.19). Catalysed by phosphoribosyl-AMP cyclohydrolase / phosphoribosyl-ATP pyrophosphohydrolase: K0I63_11420.
4) 5-(5-Phospho-D-ribosylaminoformimino)-1-(5-phosphoribosyl)-imidazole-4-carboxamide <=> N-(5'-Phospho-D-1'-ribulosylformimino)-5-amino-1-(5''-phospho-D-ribosyl)-4-imidazolecarboxamide (R04640, EC 5.3.1.16). Catalysed by phosphoribosylformimino-5-aminoimidazole carboxamide ribotide isomerase: hisA (K0I63_11410).
5) N-(5'-Phospho-D-1'-ribulosylformimino)-5-amino-1-(5''-phospho-D-ribosyl)-4-imidazolecarboxamide <=> D-erythro-1-(Imidazol-4-yl)glycerol 3-phosphate. N-(5'-Phospho-D-1'-ribulosylformimino)-5-amino-1-(5''-phospho-D-ribosyl)-4-imidazolecarboxamide + L-Glutamine <=> D-erythro-1-(Imidazol-4-yl)glycerol 3-phosphate + 1-(5'-Phosphoribosyl)-5-amino-4-imidazolecarboxamide + L-Glutamate (R04558, EC 4.3.2.10). Catalysed by imidazole glycerol-phosphate synthase subunit HisF: hisF (K0I63_11415); imidazole glycerol-phosphate synthase subunit HisH: hisH (K0I63_11405).
6) D-erythro-1-(Imidazol-4-yl)glycerol 3-phosphate <=> 3-(Imidazol-4-yl)-2-oxopropyl phosphate. D-erythro-1-(Imidazol-4-yl)glycerol 3-phosphate <=> 3-(Imidazol-4-yl)-2-oxopropyl phosphate + H2O (R03457, EC 4.2.1.19). Catalysed by imidazoleglycerol-phosphate dehydratase / histidinol-phosphatase: hisB (K0I63_11400).
7) 3-(Imidazol-4-yl)-2-oxopropyl phosphate <=> L-Histidinol phosphate. L-Histidinol phosphate + 2-Oxoglutarate <=> 3-(Imidazol-4-yl)-2-oxopropyl phosphate + L-Glutamate (R03243, EC 2.6.1.9). Catalysed by histidinol-phosphate aminotransferase: hisC (K0I63_11395).
8) L-Histidinol phosphate <=> L-Histidinol. L-Histidinol phosphate + H2O <=> L-Histidinol + Orthophosphate (R03013, EC 3.1.3.15). Catalysed by imidazoleglycerol-phosphate dehydratase / histidinol-phosphatase: hisB.
9) L-Histidinol <=> L-Histidinal. L-Histidinol + NAD+ <=> L-Histidinal + NADH + H+ (R03012, EC 1.1.1.23). Catalysed by histidinol dehydrogenase: hisD (K0I63_11390).
10) L-Histidinal <=> L-Histidine. L-Histidinal + H2O + NAD+ <=> L-Histidine + NADH + H+ (R01163, EC 1.1.1.23). Catalysed by histidinol dehydrogenase: hisD.

Riboflavin biosynthesis, plants and bacteria, GTP => riboflavin/FMN/FAD (module M00125, complete in this genome)
1) GTP <=> 2,5-Diamino-6-(5-phospho-D-ribosylamino)pyrimidin-4(3H)-one. GTP + 4 H2O <=> Formate + 2,5-Diamino-6-(5-phospho-D-ribosylamino)pyrimidin-4(3H)-one + 2 Orthophosphate (R00425, EC 3.5.4.25). Catalysed by GTP cyclohydrolase II: ribA (K0I63_12675); 3,4-dihydroxy 2-butanone 4-phosphate synthase / GTP cyclohydrolase II: ribB (K0I63_06035).
2) 2,5-Diamino-6-(5-phospho-D-ribosylamino)pyrimidin-4(3H)-one <=> 5-Amino-6-(5'-phosphoribosylamino)uracil. 2,5-Diamino-6-(5-phospho-D-ribosylamino)pyrimidin-4(3H)-one + H2O <=> 5-Amino-6-(5'-phosphoribosylamino)uracil + Ammonia (R03459, EC 3.5.4.26). Catalysed by diaminohydroxyphosphoribosylaminopyrimidine deaminase / 5-amino-6-(5-phosphoribosylamino)uracil reductase: ribD (K0I63_06025).
3) 5-Amino-6-(5'-phosphoribosylamino)uracil <=> 5-Amino-6-(5'-phospho-D-ribitylamino)uracil. 5-Amino-6-(5'-phospho-D-ribitylamino)uracil + NADP+ <=> 5-Amino-6-(5'-phosphoribosylamino)uracil + NADPH + H+ (R03458, EC 1.1.1.193). Catalysed by diaminohydroxyphosphoribosylaminopyrimidine deaminase / 5-amino-6-(5-phosphoribosylamino)uracil reductase: ribD.
4) 5-Amino-6-(5'-phospho-D-ribitylamino)uracil <=> 5-Amino-6-(1-D-ribitylamino)uracil. 5-Amino-6-(5'-phospho-D-ribitylamino)uracil + H2O <=> 5-Amino-6-(1-D-ribitylamino)uracil + Orthophosphate (R07280, EC 3.1.3.104). Catalysed by FMN hydrolase / 5-amino-6-(5-phospho-D-ribitylamino)uracil phosphatase: K0I63_01670.
5) New starting compound: D-Ribulose 5-phosphate <=> L-3,4-Dihydroxybutan-2-one 4-phosphate. D-Ribulose 5-phosphate <=> L-3,4-Dihydroxybutan-2-one 4-phosphate + Formate (R07281, EC 4.1.99.12). Catalysed by 3,4-dihydroxy 2-butanone 4-phosphate synthase: ribB (K0I63_00195); 3,4-dihydroxy 2-butanone 4-phosphate synthase / GTP cyclohydrolase II: ribB.
6) 5-Amino-6-(1-D-ribitylamino)uracil + L-3,4-Dihydroxybutan-2-one 4-phosphate <=> 6,7-Dimethyl-8-(D-ribityl)lumazine. 5-Amino-6-(1-D-ribitylamino)uracil + L-3,4-Dihydroxybutan-2-one 4-phosphate <=> 6,7-Dimethyl-8-(D-ribityl)lumazine + 2 H2O + Orthophosphate (R04457, EC 2.5.1.78). Catalysed by 6,7-dimethyl-8-ribityllumazine synthase: ribE (K0I63_06040).
7) 6,7-Dimethyl-8-(D-ribityl)lumazine <=> Riboflavin. 2 6,7-Dimethyl-8-(D-ribityl)lumazine <=> Riboflavin + 5-Amino-6-(1-D-ribitylamino)uracil (R00066, EC 2.5.1.9). Catalysed by riboflavin synthase: K0I63_06030, K0I63_10525.
8) Riboflavin <=> FMN. ATP + Riboflavin <=> ADP + FMN (R00549, EC 2.7.1.26). Catalysed by riboflavin kinase / FMN adenylyltransferase: ribF (K0I63_05555).
9) FMN <=> FAD. ATP + FMN <=> Diphosphate + FAD (R00161, EC 2.7.7.2). Catalysed by riboflavin kinase / FMN adenylyltransferase: ribF.

Menaquinone biosynthesis, chorismate (+ polyprenyl-PP) => menaquinol (module M00116, complete in this genome)
1) Chorismate <=> Isochorismate (R01717, EC 5.4.4.2). Catalysed by menaquinone-specific isochorismate synthase: K0I63_19055.
2) Isochorismate <=> 2-Succinyl-5-enolpyruvyl-6-hydroxy-3-cyclohexene-1-carboxylate. Isochorismate + 2-Oxoglutarate <=> 2-Succinyl-5-enolpyruvyl-6-hydroxy-3-cyclohexene-1-carboxylate + CO2 (R08165, EC 2.2.1.9). Catalysed by 2-succinyl-5-enolpyruvyl-6-hydroxy-3-cyclohexene-1-carboxylate synthase: menD (K0I63_18660).
3) 2-Succinyl-5-enolpyruvyl-6-hydroxy-3-cyclohexene-1-carboxylate <=> (1R,6R)-6-Hydroxy-2-succinylcyclohexa-2,4-diene-1-carboxylate. 2-Succinyl-5-enolpyruvyl-6-hydroxy-3-cyclohexene-1-carboxylate <=> (1R,6R)-6-Hydroxy-2-succinylcyclohexa-2,4-diene-1-carboxylate + Pyruvate (R08166, EC 4.2.99.20). Catalysed by 2-succinyl-6-hydroxy-2,4-cyclohexadiene-1-carboxylate synthase: menH (K0I63_18665).
4) (1R,6R)-6-Hydroxy-2-succinylcyclohexa-2,4-diene-1-carboxylate <=> 2-Succinylbenzoate. 2-Succinylbenzoate + H2O <=> (1R,6R)-6-Hydroxy-2-succinylcyclohexa-2,4-diene-1-carboxylate (R04031, EC 4.2.1.113). Catalysed by o-succinylbenzoate synthase: menC (K0I63_18670).
5) 2-Succinylbenzoate <=> 2-Succinylbenzoyl-CoA. ATP + 2-Succinylbenzoate + CoA <=> AMP + Diphosphate + 2-Succinylbenzoyl-CoA (R04030, EC 6.2.1.26). Catalysed by o-succinylbenzoate---CoA ligase: menE (K0I63_18675).
6) 2-Succinylbenzoyl-CoA <=> 1,4-Dihydroxy-2-naphthoyl-CoA. 2-Succinylbenzoyl-CoA <=> 1,4-Dihydroxy-2-naphthoyl-CoA + H2O (R07263, EC 4.1.3.36). Catalysed by naphthoate synthase: K0I63_19770.
7) 1,4-Dihydroxy-2-naphthoyl-CoA <=> 1,4-Dihydroxy-2-naphthoate. 1,4-Dihydroxy-2-naphthoyl-CoA + H2O <=> 1,4-Dihydroxy-2-naphthoate + CoA (R07262, EC 3.1.2.28). Catalysed by 1,4-dihydroxy-2-naphthoyl-CoA hydrolase: K0I63_16490.
8) 1,4-Dihydroxy-2-naphthoate + all-trans-Polyprenyl diphosphate <=> Demethylmenaquinol. all-trans-Polyprenyl diphosphate + 1,4-Dihydroxy-2-naphthoate <=> Demethylmenaquinol + Diphosphate + CO2 (R10757, EC 2.5.1.74). Catalysed by 1,4-dihydroxy-2-naphthoate polyprenyltransferase: K0I63_13260.
9) Demethylmenaquinol <=> Menaquinol. Demethylmenaquinol + S-Adenosyl-L-methionine <=> Menaquinol + S-Adenosyl-L-homocysteine (R09736, EC 2.1.1.163). Catalysed by demethylmenaquinone methyltransferase / 2-methoxy-6-polyprenyl-1,4-benzoquinol methylase: ubiE (K0I63_17425).

Ubiquinone biosynthesis, prokaryotes, chorismate (+ polyprenyl-PP) => ubiquinol (module M00117, complete in this genome)
1) Chorismate <=> 4-Hydroxybenzoate. 4-Hydroxybenzoate + Pyruvate <=> Chorismate (R01302, EC 4.1.3.40). Catalysed by chorismate lyase: K0I63_19405.
2) 4-Hydroxybenzoate + all-trans-Polyprenyl diphosphate <=> 4-Hydroxy-3-polyprenylbenzoate. all-trans-Polyprenyl diphosphate + 4-Hydroxybenzoate <=> 4-Hydroxy-3-polyprenylbenzoate + Diphosphate (R05000, EC 2.5.1.39). Catalysed by 4-hydroxybenzoate polyprenyltransferase: ubiA (K0I63_17480).
3) 4-Hydroxy-3-polyprenylbenzoate <=> 2-Polyprenylphenol. 2-Polyprenylphenol + CO2 <=> 4-Hydroxy-3-polyprenylbenzoate (R04985, EC 4.1.1.98). Catalysed by 4-hydroxy-3-polyprenylbenzoate decarboxylase: ubiD (K0I63_01840); flavin prenyltransferase: K0I63_16285.
4) 2-Polyprenylphenol <=> 2-Polyprenyl-6-hydroxyphenol. 2-Polyprenylphenol + NADPH + H+ + Oxygen <=> 2-Polyprenyl-6-hydroxyphenol + NADP+ + H2O (R08768, EC 1.14.13.240). Catalysed by 2-polyprenylphenol 6-hydroxylase: K0I63_15870.
5) 2-Polyprenyl-6-hydroxyphenol <=> 2-Polyprenyl-6-methoxyphenol. 2-Polyprenyl-6-hydroxyphenol + S-Adenosyl-L-methionine <=> 2-Polyprenyl-6-methoxyphenol + S-Adenosyl-L-homocysteine (R08769, EC 2.1.1.222). Catalysed by 2-polyprenyl-6-hydroxyphenyl methylase / 3-demethylubiquinone-9 3-methyltransferase: ubiG (K0I63_10065), ubiG (K0I63_19895).
6) 2-Polyprenyl-6-methoxyphenol <=> 2-Methoxy-6-all-trans-polyprenyl-1,4-benzoquinol. 2-Polyprenyl-6-methoxyphenol + Oxygen <=> 2-Methoxy-6-all-trans-polyprenyl-1,4-benzoquinol + H2O (R12658, EC 1.14.13.-). Catalysed by 2-octaprenyl-6-methoxyphenol hydroxylase: ubiH (K0I63_15875).
7) 2-Methoxy-6-all-trans-polyprenyl-1,4-benzoquinol <=> 5-Methoxy-2-methyl-3-(all-trans-polyprenyl)benzene-1,4-diol. S-Adenosyl-L-methionine + 2-Methoxy-6-all-trans-polyprenyl-1,4-benzoquinol <=> S-Adenosyl-L-homocysteine + 5-Methoxy-2-methyl-3-(all-trans-polyprenyl)benzene-1,4-diol (R09737, EC 2.1.1.201). Catalysed by demethylmenaquinone methyltransferase / 2-methoxy-6-polyprenyl-1,4-benzoquinol methylase: ubiE.
8) 5-Methoxy-2-methyl-3-(all-trans-polyprenyl)benzene-1,4-diol <=> 3-Demethylubiquinol. 5-Methoxy-2-methyl-3-(all-trans-polyprenyl)benzene-1,4-diol + Reduced acceptor + Oxygen <=> 3-Demethylubiquinol + Acceptor + H2O (R12067, EC 1.14.99.60). Catalysed by 3-demethoxyubiquinol 3-hydroxylase: K0I63_15145.
9) 3-Demethylubiquinol <=> Ubiquinol. S-Adenosyl-L-methionine + 3-Demethylubiquinol <=> S-Adenosyl-L-homocysteine + Ubiquinol (R12657, EC 2.1.1.64). Catalysed by 2-polyprenyl-6-hydroxyphenyl methylase / 3-demethylubiquinone-9 3-methyltransferase: ubiG.

Ubiquinone biosynthesis, O2-independent, prokaryotes, chorismate (+ polyprenyl-PP) => ubiquinol (module M00989, complete in this genome)
1) Chorismate <=> 4-Hydroxybenzoate. Reaction R01302 (K0I63_19405), as in step 1 of module M00117.
2) 4-Hydroxybenzoate + all-trans-Polyprenyl diphosphate <=> 4-Hydroxy-3-polyprenylbenzoate. Reaction R05000 (ubiA), as in step 2 of module M00117.
3) 4-Hydroxy-3-polyprenylbenzoate <=> 2-Polyprenylphenol. Reaction R04985 (ubiD, K0I63_16285), as in step 3 of module M00117.
4) 2-Polyprenylphenol <=> 2-Polyprenyl-6-hydroxyphenol. 2-Polyprenylphenol + Prephenate + Acceptor <=> 2-Polyprenyl-6-hydroxyphenol + Phenylpyruvate + CO2 + Reduced acceptor (R13439, EC 1.97.1.15). Catalysed by 2-(all-trans-polyprenyl)phenol 6-hydroxylase (prephenate) UbiU: K0I63_14420; 2-(all-trans-polyprenyl)phenol 6-hydroxylase (prephenate) UbiV: K0I63_14425.
5) 2-Polyprenyl-6-hydroxyphenol <=> 2-Polyprenyl-6-methoxyphenol. Reaction R08769 (ubiG), as in step 5 of module M00117.
6) 2-Polyprenyl-6-methoxyphenol <=> 2-Methoxy-6-all-trans-polyprenyl-1,4-benzoquinol. 2-Polyprenyl-6-methoxyphenol + Prephenate + Acceptor <=> 2-Methoxy-6-all-trans-polyprenyl-1,4-benzoquinol + Phenylpyruvate + CO2 + Reduced acceptor (R13440, EC 1.97.1.15). Catalysed by 2-(all-trans-polyprenyl)phenol 6-hydroxylase (prephenate) UbiU: K0I63_14420; 2-(all-trans-polyprenyl)phenol 6-hydroxylase (prephenate) UbiV: K0I63_14425.
7) 2-Methoxy-6-all-trans-polyprenyl-1,4-benzoquinol <=> 5-Methoxy-2-methyl-3-(all-trans-polyprenyl)benzene-1,4-diol. Reaction R09737 (ubiE), as in step 7 of module M00117.
8) 5-Methoxy-2-methyl-3-(all-trans-polyprenyl)benzene-1,4-diol <=> 3-Demethylubiquinol. 5-Methoxy-2-methyl-3-(all-trans-polyprenyl)benzene-1,4-diol + Prephenate + Acceptor <=> 3-Demethylubiquinol + Phenylpyruvate + CO2 + Reduced acceptor (R13441, EC 1.97.1.15). Catalysed by 2-(all-trans-polyprenyl)phenol 6-hydroxylase (prephenate) UbiU: K0I63_14420; 2-(all-trans-polyprenyl)phenol 6-hydroxylase (prephenate) UbiV: K0I63_14425.
9) 3-Demethylubiquinol <=> Ubiquinol. Reaction R12657 (ubiG), as in step 9 of module M00117.

Shikimate pathway, phosphoenolpyruvate + erythrose-4P => chorismate (module M00022, complete in this genome)
1) Phosphoenolpyruvate + D-Erythrose 4-phosphate <=> 2-Dehydro-3-deoxy-D-arabino-heptonate 7-phosphate. Phosphoenolpyruvate + D-Erythrose 4-phosphate + H2O <=> 2-Dehydro-3-deoxy-D-arabino-heptonate 7-phosphate + Orthophosphate (R01826, EC 2.5.1.54). Catalysed by 3-deoxy-7-phosphoheptulonate synthase: aroG (K0I63_04400), K0I63_05400, K0I63_07930.
2) 2-Dehydro-3-deoxy-D-arabino-heptonate 7-phosphate <=> 3-Dehydroquinate. 2-Dehydro-3-deoxy-D-arabino-heptonate 7-phosphate <=> 3-Dehydroquinate + Orthophosphate (R03083, EC 4.2.3.4). Catalysed by 3-dehydroquinate synthase: aroB (K0I63_01135).
3) 3-Dehydroquinate <=> 3-Dehydroshikimate. 3-Dehydroquinate <=> 3-Dehydroshikimate + H2O (R03084, EC 4.2.1.10). Catalysed by 3-dehydroquinate dehydratase II: aroQ (K0I63_17365).
4) 3-Dehydroshikimate <=> Shikimate. Shikimate + NADP+ <=> 3-Dehydroshikimate + NADPH + H+ (R02413, EC 1.1.1.25). Catalysed by shikimate dehydrogenase: aroE (K0I63_19325).
5) Shikimate <=> Shikimate 3-phosphate. ATP + Shikimate <=> ADP + Shikimate 3-phosphate (R02412, EC 2.7.1.71). Catalysed by shikimate kinase: aroK (K0I63_01130).
6) Shikimate 3-phosphate <=> 5-O-(1-Carboxyvinyl)-3-phosphoshikimate. Phosphoenolpyruvate + Shikimate 3-phosphate <=> Orthophosphate + 5-O-(1-Carboxyvinyl)-3-phosphoshikimate (R03460, EC 2.5.1.19). Catalysed by 3-phosphoshikimate 1-carboxyvinyltransferase: aroA (K0I63_10085).
7) 5-O-(1-Carboxyvinyl)-3-phosphoshikimate <=> Chorismate. 5-O-(1-Carboxyvinyl)-3-phosphoshikimate <=> Chorismate + Orthophosphate (R01714, EC 4.2.3.5). Catalysed by chorismate synthase: aroC (K0I63_12530).

Tryptophan biosynthesis, chorismate => tryptophan (module M00023, complete in this genome)
1) Chorismate <=> Anthranilate. Chorismate + Ammonia <=> Anthranilate + Pyruvate + H2O (R00985, EC 4.1.3.27). Catalysed by anthranilate synthase component I: K0I63_11650; anthranilate synthase component II: K0I63_11655. Alternatively: Chorismate + L-Glutamine <=> Anthranilate + Pyruvate + L-Glutamate (R00986, EC 4.1.3.27). Catalysed by anthranilate synthase component I: K0I63_11650; anthranilate synthase component II: K0I63_11655.
2) Anthranilate <=> N-(5-Phospho-D-ribosyl)anthranilate. N-(5-Phospho-D-ribosyl)anthranilate + Diphosphate <=> Anthranilate + 5-Phospho-alpha-D-ribose 1-diphosphate (R01073, EC 2.4.2.18). Catalysed by anthranilate phosphoribosyltransferase: trpD (K0I63_11660).
3) N-(5-Phospho-D-ribosyl)anthranilate <=> 1-(2-Carboxyphenylamino)-1-deoxy-D-ribulose 5-phosphate (R03509, EC 5.3.1.24). Catalysed by indole-3-glycerol phosphate synthase / phosphoribosylanthranilate isomerase: trpCF (K0I63_11665).
4) 1-(2-Carboxyphenylamino)-1-deoxy-D-ribulose 5-phosphate <=> Indoleglycerol phosphate. 1-(2-Carboxyphenylamino)-1-deoxy-D-ribulose 5-phosphate <=> Indoleglycerol phosphate + CO2 + H2O (R03508, EC 4.1.1.48). Catalysed by indole-3-glycerol phosphate synthase / phosphoribosylanthranilate isomerase: trpCF.
5) Indoleglycerol phosphate <=> L-Tryptophan. L-Serine + Indoleglycerol phosphate <=> L-Tryptophan + D-Glyceraldehyde 3-phosphate + H2O (R02722, EC 4.2.1.20). Catalysed by tryptophan synthase alpha chain: trpA (K0I63_11675); tryptophan synthase beta chain: trpB (K0I63_11670).

Glyoxylate cycle (module M00012, complete in this genome)
1) Acetyl-CoA + Oxaloacetate <=> Citrate. Citrate + CoA <=> Acetyl-CoA + H2O + Oxaloacetate (R00351, EC 2.3.3.1, 2.3.3.5). Catalysed by citrate synthase: K0I63_08450; 2-methylcitrate synthase: prpC (K0I63_09335).
2) Citrate <=> cis-Aconitate. Citrate <=> cis-Aconitate + H2O (R01325, EC 4.2.1.3). Catalysed by aconitate hydratase 2 / 2-methylisocitrate dehydratase: acnB (K0I63_17680).
3) cis-Aconitate <=> Isocitrate. Isocitrate <=> cis-Aconitate + H2O (R01900, EC 4.2.1.3). Catalysed by aconitate hydratase 2 / 2-methylisocitrate dehydratase: acnB.
4) Isocitrate <=> Glyoxylate. Isocitrate <=> Succinate + Glyoxylate (R00479, EC 4.1.3.1). Catalysed by isocitrate/methylisocitrate lyase: aceA (K0I63_06415).
5) Acetyl-CoA + Glyoxylate <=> (S)-Malate. (S)-Malate + CoA <=> Acetyl-CoA + H2O + Glyoxylate (R00472, EC 2.3.3.9). Catalysed by malate synthase: aceB (K0I63_06410).
6) (S)-Malate <=> Oxaloacetate. (S)-Malate + NAD+ <=> Oxaloacetate + NADH + H+ (R00342, EC 1.1.1.37). Catalysed by malate dehydrogenase: mdh (K0I63_04475).

Threonine biosynthesis, aspartate => homoserine => threonine (module M00018, complete in this genome)
1) L-Aspartate <=> 4-Phospho-L-aspartate. ATP + L-Aspartate <=> ADP + 4-Phospho-L-aspartate (R00480, EC 2.7.2.4). Catalysed by aspartate kinase: lysC (K0I63_04040); bifunctional aspartokinase / homoserine dehydrogenase 1: thrA (K0I63_05460); bifunctional aspartokinase / homoserine dehydrogenase 2: K0I63_02640.
2) 4-Phospho-L-aspartate <=> L-Aspartate 4-semialdehyde. L-Aspartate 4-semialdehyde + Orthophosphate + NADP+ <=> 4-Phospho-L-aspartate + NADPH + H+ (R02291, EC 1.2.1.11). Catalysed by aspartate-semialdehyde dehydrogenase: K0I63_11960.
3) L-Aspartate 4-semialdehyde <=> L-Homoserine. L-Homoserine + NAD+ <=> L-Aspartate 4-semialdehyde + NADH + H+ (R01773, EC 1.1.1.3). Catalysed by bifunctional aspartokinase / homoserine dehydrogenase 1: thrA; bifunctional aspartokinase / homoserine dehydrogenase 2: K0I63_02640. Alternatively: L-Homoserine + NADP+ <=> L-Aspartate 4-semialdehyde + NADPH + H+ (R01775, EC 1.1.1.3). Catalysed by bifunctional aspartokinase / homoserine dehydrogenase 1: thrA; bifunctional aspartokinase / homoserine dehydrogenase 2: K0I63_02640.
4) L-Homoserine <=> O-Phospho-L-homoserine. ATP + L-Homoserine <=> ADP + O-Phospho-L-homoserine (R01771, EC 2.7.1.39). Catalysed by homoserine kinase: thrB (K0I63_05465).
5) O-Phospho-L-homoserine <=> L-Threonine. O-Phospho-L-homoserine + H2O <=> L-Threonine + Orthophosphate (R01466, EC 4.2.3.1). Catalysed by threonine synthase: thrC (K0I63_05470).

Leucine biosynthesis, 2-oxoisovalerate => 2-oxoisocaproate (module M00432, complete in this genome)
1) 3-Methyl-2-oxobutanoic acid + Acetyl-CoA <=> alpha-Isopropylmalate. alpha-Isopropylmalate + CoA <=> Acetyl-CoA + 3-Methyl-2-oxobutanoic acid + H2O (R01213, EC 2.3.3.13). Catalysed by 2-isopropylmalate synthase: leuA (K0I63_17965).
2) alpha-Isopropylmalate <=> (2R,3S)-3-Isopropylmalate. alpha-Isopropylmalate <=> 2-Isopropylmaleate + H2O (R03968, EC 4.2.1.33). Catalysed by 3-isopropylmalate/(R)-2-methylmalate dehydratase large subunit: leuC (K0I63_17955); 3-isopropylmalate/(R)-2-methylmalate dehydratase small subunit: leuD (K0I63_17950). Then: (2R,3S)-3-Isopropylmalate <=> 2-Isopropylmaleate + H2O (R04001, EC 4.2.1.33). Catalysed by 3-isopropylmalate/(R)-2-methylmalate dehydratase large subunit: leuC; 3-isopropylmalate/(R)-2-methylmalate dehydratase small subunit: leuD.
3) (2R,3S)-3-Isopropylmalate => 4-Methyl-2-oxopentanoate. (2R,3S)-3-Isopropylmalate + NAD+ <=> (2S)-2-Isopropyl-3-oxosuccinate + NADH + H+ (R04426, EC 1.1.1.85). Catalysed by 3-isopropylmalate dehydrogenase: leuB (K0I63_17960). Then: 4-Methyl-2-oxopentanoate + CO2 <=> (2S)-2-Isopropyl-3-oxosuccinate (R01652). Non-enzymatic.

dTDP-L-Rha biosynthesis, Glc-1P => dTDP-L-Rha (module M00793, complete in this genome)
1) D-Glucose 1-phosphate <=> dTDP-glucose. dTTP + D-Glucose 1-phosphate <=> Diphosphate + dTDP-glucose (R02328, EC 2.7.7.24). Catalysed by glucose-1-phosphate thymidylyltransferase: rfbA (K0I63_07115).
2) dTDP-glucose <=> dTDP-4-oxo-6-deoxy-D-glucose. dTDP-glucose <=> dTDP-4-oxo-6-deoxy-D-glucose + H2O (R06513, EC 4.2.1.46). Catalysed by dTDP-glucose 4,6-dehydratase: rfbB (K0I63_19190).
3) dTDP-4-oxo-6-deoxy-D-glucose <=> dTDP-4-dehydro-beta-L-rhamnose (R06514, EC 5.1.3.13). Catalysed by dTDP-4-dehydrorhamnose 3,5-epimerase: rfbC (K0I63_19185).
4) dTDP-4-dehydro-beta-L-rhamnose <=> dTDP-L-rhamnose. dTDP-L-rhamnose + NADP+ <=> dTDP-4-dehydro-beta-L-rhamnose + NADPH + H+ (R02777, EC 1.1.1.133). Catalysed by dTDP-4-dehydrorhamnose reductase: K0I63_17270, rfbD (K0I63_19195).

Phenylalanine biosynthesis, chorismate => phenylpyruvate => phenylalanine (module M00024, complete in this genome)
1) Chorismate <=> Prephenate (R01715, EC 5.4.99.5). Catalysed by chorismate mutase / prephenate dehydratase: K0I63_05425; chorismate mutase / prephenate dehydrogenase: tyrA (K0I63_05405).
2) Prephenate <=> Phenylpyruvate. Prephenate <=> Phenylpyruvate + H2O + CO2 (R01373, EC 4.2.1.51). Catalysed by chorismate mutase / prephenate dehydratase: K0I63_05425.
3) Phenylpyruvate <=> L-Phenylalanine. L-Phenylalanine + 2-Oxoglutarate <=> Phenylpyruvate + L-Glutamate (R00694, EC 2.6.1.1, 2.6.1.57, 2.6.1.9). Catalysed by aspartate aminotransferase: K0I63_10080; histidinol-phosphate aminotransferase: hisC; aromatic-amino-acid transaminase: K0I63_10295.

Cysteine biosynthesis, serine => cysteine (module M00021, complete in this genome)
1) L-Serine <=> O-Acetyl-L-serine. L-Serine + Acetyl-CoA <=> O-Acetyl-L-serine + CoA (R00586, EC 2.3.1.30). Catalysed by serine O-acetyltransferase: cysE (K0I63_12015).
